One subsystem of Prokaryote_Universal (emmamglass/reconstructor), a genome-scale metabolic model of an organism or community that the file does not name: 3 reactions.
The model file names no subsystems; reactions are grouped by the subsystem or pathway that their identifiers have in BiGG, VMH, KEGG or MetaCyc, so a group may be only a fragment of its pathway.

1. rxn42065_c
   4 O2 + 4 Red-NADPH-Hemoprotein-Reductases + Paspaline <=> 5 H2O + Formate + 5 H+ + 4 Flavin + beta-10-Hydroxy-12-demethyl-11,12-dehydropaspaline  (cytosol)

2. beta-PC-M6 10-oxidase
   O2 + Red-NADPH-Hemoprotein-Reductases + beta-10-Hydroxy-12-demethyl-11,12-dehydropaspaline <=> 2 H2O + H+ + Flavin + 13-Deoxypaxilline  (cytosol)

3. rxn45398_c
   O2 + Red-NADPH-Hemoprotein-Reductases + 13-Deoxypaxilline <=> H2O + H+ + Paxilline + Flavin  (cytosol)

Subsystem: paxilline and diprenylpaxilline biosynthesis